One subsystem of Path2Models BMID000000140577, a genome-scale metabolic model of Muricauda ruestringensis (strain DSM 13258 / LMG 19739 / B1): 4 reactions and 4 genes.
The model assigns no subsystems; reactions are grouped by the KEGG pathway of their KEGG reaction, so a group may be only a fragment of its pathway. Arrows are two-way because the pipeline did not curate directions.

- 15(S)-HPETE(1-) + 2 glutathione <=> glutathione disulfide(2-) + H2O + 15(S)-HETE(1-) in the intracellular. Glutathione: 15-HPETE oxidoreductase (EC 1.11.1.9), encoded by Murru_2032. KEGG R07035.
- 2 glutathione + 5(S)-HPTE <=> glutathione disulfide(2-) + H2O + 5-hydroxy-6E,8Z,11Z,14Z-icosatetraenoate in the intracellular. Glutathione: 5-HPETE oxidoreductase (EC 1.11.1.9), encoded by Murru_2032. KEGG R07034.
- H(+) + an L-amino acid + leukotriene C4 <=> 5-L-glutamyl amino acid + leukotriene D4 in the intracellular. (5-Glutamyl)-peptide:amino-acid 5-glutamyltransferase (EC 2.3.2.2), encoded by Murru_3163 or MetaCyc_GI6V_3209_MONOMER. KEGG R03867.
- H2O + leukotriene D4 <=> leukotriene E4(1-) + glycine in the intracellular. R05055 (EC 2.3.2.-, 2.3.2.2, 3.4.13.19, 3.4.14.6), encoded by MetaCyc_GI6V_3180_MONOMER. KEGG R05055.

Genes: Murru_2032, Murru_3163, MetaCyc_GI6V_3209_MONOMER, MetaCyc_GI6V_3180_MONOMER

Subsystem: Arachidonic acid metabolism